One subsystem of Path2Models BMID000000141172, a genome-scale metabolic model of Bacillus cereus (strain AH187): 44 reactions and 26 genes.
The model assigns no subsystems; reactions are grouped by the KEGG pathway of their KEGG reaction, so a group may be only a fragment of its pathway. Arrows are two-way because the pipeline did not curate directions.

- H(+) + NADH(2-) + (2E)-Octadecenoyl-[acp] <=> Octadecanoyl-[acyl-carrier protein] + NAD(+) in the intracellular. R07765 (EC 1.3.1.93), encoded by BCAH187_A1377. KEGG R07765.
- H(+) + NADH(2-) + trans-Hexadec-2-enoyl-[acp] <=> NAD(+) + palmitoyl-[acyl-carrier protein] in the intracellular. Hexadecanoyl-[acyl-carrier protein]:malonyl-CoA C-acyltransferase(decarboxylating, oxoacyl- and enoyl-reducing) (EC 1.3.1.9, 2.3.1.86), encoded by BCAH187_A1377. KEGG R04969.
- CO(2) + 3-Oxostearoyl-[acp] + holo-[acyl-carrier protein] <=> carboxyacetyl-[acyl-carrier protein] + palmitoyl-[acyl-carrier protein] in the intracellular. R07762 (EC 2.3.1.179, 2.3.1.199, 2.3.1.41), encoded by BCAH187_A1333. KEGG R07762.
- H(+) + trans-Hexadec-2-enoyl-[acp] + NADPH <=> NADP(+) + palmitoyl-[acyl-carrier protein] in the intracellular. Hexadecanoyl-[acyl-carrier protein:malonyl-CoA C-acyltransferase(decarboxylating, oxoacyl- and enoyl-reducing and thioester-hydrolysing) (EC 1.3.1.10, 2.3.1.85), encoded by BCAH187_A1377. KEGG R04970.
- H(+) + 3-Oxostearoyl-[acp] + NADPH <=> 3-Hydroxyoctadecanoyl-[acp] + NADP(+) in the intracellular. R07763 (EC 1.1.1.100), encoded by BCAH187_A0216 or BCAH187_A2065 or BCAH187_A3363 or BCAH187_A3420 or BCAH187_A3580 or BCAH187_A3833 or BCAH187_A3899 or BCAH187_A4753. KEGG R07763.
- H2O + (2E)-Octadecenoyl-[acp] <=> 3-Hydroxyoctadecanoyl-[acp] in the intracellular. R07764 (EC 4.2.1.134), encoded by BCAH187_A2949 or BCAH187_A5454. KEGG R07764.
- H(+) + 3-oxopalmitoyl-[acyl-carrier protein] + NADPH <=> (3R)-3-Hydroxypalmitoyl-[acyl-carrier protein] + NADP(+) in the intracellular. (3R)-3-Hydroxypalmitoyl-[acyl-carrier-protein]:NADP+ oxidoreductase (EC 1.1.1.100, 2.3.1.85, 2.3.1.86), encoded by BCAH187_A0216 or BCAH187_A2065 or BCAH187_A3363 or BCAH187_A3420 or BCAH187_A3580 or BCAH187_A3833 or BCAH187_A3899 or BCAH187_A4753. KEGG R04543.
- H2O + trans-Hexadec-2-enoyl-[acp] <=> (3R)-3-Hydroxypalmitoyl-[acyl-carrier protein] in the intracellular. (3R)-3-Hydroxypalmitoyl-[acyl-carrier-protein] hydro-lyase (EC 2.3.1.85, 2.3.1.86, 4.2.1.59, 4.2.1.61), encoded by BCAH187_A2949 or BCAH187_A5454. KEGG R04544.
- H(+) + 3-Oxotetradecanoyl-[acp] + NADPH <=> (3R)-3-Hydroxytetradecanoyl-[acyl-carrier protein] + NADP(+) in the intracellular. (3R)-3-Hydroxytetradecanoyl-[acyl-carrier-protein]:NADP+ oxidoreductase (EC 1.1.1.100, 2.3.1.85, 2.3.1.86), encoded by BCAH187_A0216 or BCAH187_A2065 or BCAH187_A3363 or BCAH187_A3420 or BCAH187_A3580 or BCAH187_A3833 or BCAH187_A3899 or BCAH187_A4753. KEGG R04566.
- H2O + trans-Tetradec-2-enoyl-[acp] <=> (3R)-3-Hydroxytetradecanoyl-[acyl-carrier protein] in the intracellular. (3R)-3-Hydroxypalmitoyl-[acyl-carrier-protein] hydro-lyase (EC 2.3.1.85, 2.3.1.86, 4.2.1.59, 4.2.1.61), encoded by BCAH187_A2949 or BCAH187_A5454. KEGG R04568.
- H(+) + 3-Oxododecanoyl-[acp] + NADPH <=> (R)-3-Hydroxydodecanoyl-[acp] + NADP(+) in the intracellular. (3R)-3-Hydroxydodecanoyl-[acyl-carrier-protein]:NADP+ oxidoreductase (EC 1.1.1.100, 2.3.1.85, 2.3.1.86), encoded by BCAH187_A0216 or BCAH187_A2065 or BCAH187_A3363 or BCAH187_A3420 or BCAH187_A3580 or BCAH187_A3833 or BCAH187_A3899 or BCAH187_A4753. KEGG R04964.
- H2O + trans-Dodec-2-enoyl-[acp] <=> (R)-3-Hydroxydodecanoyl-[acp] in the intracellular. (3R)-3-Hydroxybutanoyl-[acyl-carrier-protein] hydro-lyase (EC 2.3.1.85, 2.3.1.86, 4.2.1.58, 4.2.1.59, 4.2.1.60, 4.2.1.61), encoded by BCAH187_A2949 or BCAH187_A5454. KEGG R04965.
- H(+) + 3-Oxodecanoyl-[acp] + NADPH <=> (3R)-3-Hydroxydecanoyl-[acyl-carrier protein] + NADP(+) in the intracellular. (3R)-3-Hydroxydecanoyl-[acyl-carrier-protein]:NADP+ oxidoreductase (EC 1.1.1.100, 2.3.1.85, 2.3.1.86), encoded by BCAH187_A0216 or BCAH187_A2065 or BCAH187_A3363 or BCAH187_A3420 or BCAH187_A3580 or BCAH187_A3833 or BCAH187_A3899 or BCAH187_A4753. KEGG R04534.
- H2O + trans-Dec-2-enoyl-[acp] <=> (3R)-3-Hydroxydecanoyl-[acyl-carrier protein] in the intracellular. (3R)-3-Hydroxybutanoyl-[acyl-carrier-protein] hydro-lyase (EC 2.3.1.85, 2.3.1.86, 4.2.1.58, 4.2.1.59, 4.2.1.60, 4.2.1.61), encoded by BCAH187_A2949 or BCAH187_A5454. KEGG R04535.
- H(+) + 3-Oxooctanoyl-[acp] + NADPH <=> (3R)-3-Hydroxyoctanoyl-[acyl-carrier protein] + NADP(+) in the intracellular. (3R)-3-Hydroxyoctanoyl-[acyl-carrier-protein]:NADP+ oxidoreductase (EC 1.1.1.100, 2.3.1.85, 2.3.1.86), encoded by BCAH187_A0216 or BCAH187_A2065 or BCAH187_A3363 or BCAH187_A3420 or BCAH187_A3580 or BCAH187_A3833 or BCAH187_A3899 or BCAH187_A4753. KEGG R04536.
- H2O + trans-Oct-2-enoyl-[acp] <=> (3R)-3-Hydroxyoctanoyl-[acyl-carrier protein] in the intracellular. (3R)-3-Hydroxybutanoyl-[acyl-carrier-protein] hydro-lyase (EC 2.3.1.85, 2.3.1.86, 4.2.1.58, 4.2.1.59, 4.2.1.61), encoded by BCAH187_A2949 or BCAH187_A5454. KEGG R04537.
- H(+) + 3-Oxohexanoyl-[acp] + NADPH <=> (R)-3-Hydroxyhexanoyl-[acp] + NADP(+) in the intracellular. (3R)-3-Hydroxyhexanoyl-[acyl-carrier-protein]:NADP+ oxidoreductase (EC 1.1.1.100, 2.3.1.85, 2.3.1.86), encoded by BCAH187_A0216 or BCAH187_A2065 or BCAH187_A3363 or BCAH187_A3420 or BCAH187_A3580 or BCAH187_A3833 or BCAH187_A3899 or BCAH187_A4753. KEGG R04953.
- H2O + trans-Hex-2-enoyl-[acp] <=> (R)-3-Hydroxyhexanoyl-[acp] in the intracellular. (3R)-3-Hydroxybutanoyl-[acyl-carrier-protein] hydro-lyase (EC 2.3.1.85, 2.3.1.86, 4.2.1.58, 4.2.1.59), encoded by BCAH187_A2949 or BCAH187_A5454. KEGG R04954.
- H(+) + acetoacetyl-[acyl-carrier protein] + NADPH <=> NADP(+) + (3R)-3-Hydroxybutanoyl-[acyl-carrier protein] in the intracellular. (3R)-3-Hydroxybutanoyl-[acyl-carrier protein]:NADP+ oxidoreductase (EC 1.1.1.100, 2.3.1.85, 2.3.1.86), encoded by BCAH187_A0216 or BCAH187_A2065 or BCAH187_A3363 or BCAH187_A3420 or BCAH187_A3580 or BCAH187_A3833 or BCAH187_A3899 or BCAH187_A4753. KEGG R04533.
- H2O + But-2-enoyl-[acyl-carrier protein] <=> (3R)-3-Hydroxybutanoyl-[acyl-carrier protein] in the intracellular. (3R)-3-Hydroxybutanoyl-[acyl-carrier-protein] hydro-lyase (EC 4.2.1.58, 4.2.1.59), encoded by BCAH187_A2949 or BCAH187_A5454. KEGG R04428.
- H(+) + trans-Tetradec-2-enoyl-[acp] + NADPH <=> NADP(+) + myristoyl-[acyl-carrier protein] in the intracellular. Tetradecanoyl-[acyl-carrier protein]:malonyl-CoA C-acyltransferase(decarboxylating, oxoacyl- and enoyl-reducing and thioester-hydrolysing) (EC 1.3.1.10, 2.3.1.85), encoded by BCAH187_A1377. KEGG R04967.
- CO(2) + 3-oxopalmitoyl-[acyl-carrier protein] + holo-[acyl-carrier protein] <=> carboxyacetyl-[acyl-carrier protein] + myristoyl-[acyl-carrier protein] in the intracellular. Tetradecanoyl-[acyl-carrier protein]:malonyl-[acyl-carrier-protein] C-acyltransferase (decarboxylating) (EC 2.3.1.179, 2.3.1.180, 2.3.1.41, 2.3.1.85, 2.3.1.86), encoded by BCAH187_A1333. KEGG R04968.
- acetyl-[acyl-carrier protein] + carboxyacetyl-[acyl-carrier protein] <=> acetoacetyl-[acyl-carrier protein] + CO(2) + holo-[acyl-carrier protein] in the intracellular. Acyl-[acyl-carrier-protein]:malonyl-[acyl-carrier-protein] C-acyltransferase (decarboxylating) (EC 2.3.1.179, 2.3.1.180, 2.3.1.41, 2.3.1.85, 2.3.1.86), encoded by BCAH187_A1332 or BCAH187_A1949 or BCAH187_A1333. KEGG R04355.
- CoA + acetyl-[acyl-carrier protein] <=> acetyl-CoA(4-) + holo-[acyl-carrier protein] in the intracellular. acetyl-CoA:[acyl-carrier-protein] S-acetyltransferase (EC 2.3.1.179, 2.3.1.180, 2.3.1.38, 2.3.1.41, 2.3.1.85, 2.3.1.86), encoded by BCAH187_A1332 or BCAH187_A1949. KEGG R01624.
- CO(2) + 3-Oxotetradecanoyl-[acp] + holo-[acyl-carrier protein] <=> carboxyacetyl-[acyl-carrier protein] + a dodecanoyl-[acp] in the intracellular. dodecanoyl-[acyl-carrier-protein]:malonyl-[acyl-carrier-protein] C-acyltransferase (decarboxylating) (EC 2.3.1.179, 2.3.1.180, 2.3.1.41, 2.3.1.85, 2.3.1.86), encoded by BCAH187_A1333. KEGG R04726.
- H(+) + NADH(2-) + trans-Dodec-2-enoyl-[acp] <=> a dodecanoyl-[acp] + NAD(+) in the intracellular. Dodecanoyl-[acyl-carrier protein]:malonyl-CoA C-acyltransferase(decarboxylating, oxoacyl- and enoyl-reducing) (EC 1.3.1.9, 2.3.1.86), encoded by BCAH187_A1377. KEGG R04724.
- H(+) + trans-Dodec-2-enoyl-[acp] + NADPH <=> NADP(+) + a dodecanoyl-[acp] in the intracellular. Dodecanoyl-[acyl-carrier protein]: malonyl-CoA C-acyltransferase(decarboxylating, oxoacyl- and enoyl-reducing and thioester-hydrolysing) (EC 1.3.1.10, 2.3.1.85), encoded by BCAH187_A1377. KEGG R04725.
- H2O + a dodecanoyl-[acp] <=> H(+) + laurate + holo-[acyl-carrier protein] in the intracellular. Dodecanoyl-[acyl-carrier-protein] hydrolase (EC 3.1.2.14, 3.1.2.21), no gene assigned. KEGG R04014.
- CO(2) + 3-Oxododecanoyl-[acp] + holo-[acyl-carrier protein] <=> decanoyl-[acyl-carrier protein] + carboxyacetyl-[acyl-carrier protein] in the intracellular. Decanoyl-[acyl-carrier protein]:malonyl-[acyl-carrier-protein] C-acyltransferase (decarboxylating) (EC 2.3.1.179, 2.3.1.180, 2.3.1.41, 2.3.1.85, 2.3.1.86), encoded by BCAH187_A1333. KEGG R04963.
- H(+) + NADH(2-) + trans-Dec-2-enoyl-[acp] <=> decanoyl-[acyl-carrier protein] + NAD(+) in the intracellular. Decanoyl-[acyl-carrier protein]:malonyl-CoA C-acyltransferase(decarboxylating, oxoacyl- and enoyl-reducing) (EC 1.3.1.9, 2.3.1.86), encoded by BCAH187_A1377. KEGG R04961.
- H(+) + trans-Dec-2-enoyl-[acp] + NADPH <=> decanoyl-[acyl-carrier protein] + NADP(+) in the intracellular. Decanoyl-[acyl-carrier protein]:malonyl-CoA C-acyltransferase(decarboxylating, oxoacyl- and enoyl-reducing and thioester-hydrolysing) (EC 1.3.1.10, 2.3.1.85), encoded by BCAH187_A1377. KEGG R04962.
- H(+) + trans-Oct-2-enoyl-[acp] + NADPH <=> NADP(+) + octanoyl-[acyl-carrier protein] in the intracellular. Octanoyl-[acyl-carrier protein]:malonyl-CoA C-acyltransferase(decarboxylating, oxoacyl- and enoyl-reducing and thioester-hydrolysing) (EC 1.3.1.10, 2.3.1.85), encoded by BCAH187_A1377. KEGG R04959.
- H(+) + trans-Hex-2-enoyl-[acp] + NADPH <=> Hexanoyl-[acp] + NADP(+) in the intracellular. Hexanoyl-[acyl-carrier protein]:oxoacyl- and enoyl-reducing and thioester-hydrolysing) (EC 1.3.1.10, 2.3.1.85), encoded by BCAH187_A1377. KEGG R04956.
- CO(2) + 3-Oxooctanoyl-[acp] + holo-[acyl-carrier protein] <=> carboxyacetyl-[acyl-carrier protein] + Hexanoyl-[acp] in the intracellular. hexanoyl-[acyl-carrier protein]:malonyl-[acyl-carrier-protein] C-acyltransferase (decarboxylating) (EC 2.3.1.179, 2.3.1.180, 2.3.1.41, 2.3.1.85, 2.3.1.86), encoded by BCAH187_A1333. KEGG R04957.
- H(+) + NADH(2-) + trans-Hex-2-enoyl-[acp] <=> Hexanoyl-[acp] + NAD(+) in the intracellular. Hexanoyl-[acyl-carrier protein]:malonyl-CoA C-acyltransferase(decarboxylating, oxoacyl- and enoyl-reducing) (EC 1.3.1.9, 2.3.1.86), encoded by BCAH187_A1377. KEGG R04955.
- H(+) + NADH(2-) + trans-Tetradec-2-enoyl-[acp] <=> myristoyl-[acyl-carrier protein] + NAD(+) in the intracellular. Tetradecanoyl-[acyl-carrier protein]:malonyl-CoA C-acyltransferase(decarboxylating, oxoacyl- and enoyl-reducing) (EC 1.3.1.9, 2.3.1.86), encoded by BCAH187_A1377. KEGG R04966.
- H(+) + NADH(2-) + trans-Oct-2-enoyl-[acp] <=> NAD(+) + octanoyl-[acyl-carrier protein] in the intracellular. Octanoyl-[acyl-carrier protein]:malonyl-CoA C-acyltransferase(decarboxylating, oxoacyl- and enoyl-reducing) (EC 1.3.1.9, 2.3.1.86), encoded by BCAH187_A1377. KEGG R04958.
- H(+) + NADH(2-) + But-2-enoyl-[acyl-carrier protein] <=> Butyryl-[acp] + NAD(+) in the intracellular. Butyryl-[acyl-carrier protein]:malonyl-CoA C-acyltransferase(decarboxylating, oxoacyl- and enoyl-reducing) (EC 1.3.1.9, 2.3.1.86), encoded by BCAH187_A1377. KEGG R04429.
- CO(2) + 3-Oxohexanoyl-[acp] + holo-[acyl-carrier protein] <=> carboxyacetyl-[acyl-carrier protein] + Butyryl-[acp] in the intracellular. butyryl-[acyl-carrier protein]:malonyl-[acyl-carrier-protein] C-acyltransferase (decarboxylating) (EC 2.3.1.179, 2.3.1.180, 2.3.1.41, 2.3.1.85, 2.3.1.86), encoded by BCAH187_A1333. KEGG R04952.
- H(+) + But-2-enoyl-[acyl-carrier protein] + NADPH <=> Butyryl-[acp] + NADP(+) in the intracellular. Butyryl-[acyl-carrier protein]:malonyl-CoA C-acyltransferase(decarboxylating, oxoacyl- and enoyl-reducing and thioester-hydrolysing) (EC 1.3.1.10), encoded by BCAH187_A1377. KEGG R04430.
- CO(2) + 3-Oxodecanoyl-[acp] + holo-[acyl-carrier protein] <=> carboxyacetyl-[acyl-carrier protein] + octanoyl-[acyl-carrier protein] in the intracellular. Octanoyl-[acyl-carrier protein]:malonyl-[acyl-carrier-protein] C-acyltransferase (decarboxylating) (EC 2.3.1.179, 2.3.1.180, 2.3.1.41, 2.3.1.85, 2.3.1.86), encoded by BCAH187_A1333. KEGG R04960.
- CoA + carboxyacetyl-[acyl-carrier protein] <=> malonyl-CoA(5-) + holo-[acyl-carrier protein] in the intracellular. Malonyl-CoA:[acyl-carrier-protein] S-malonyltransferase (EC 2.3.1.0, 2.3.1.39, 2.3.1.85, 2.3.1.86), encoded by BCAH187_A3900. KEGG R01626.
- H(+) + malonyl-CoA(5-) + ADP + phosphate <=> acetyl-CoA(4-) + ATP + bicarbonate in the intracellular. Acetyl-CoA:carbon-dioxide ligase (ADP-forming) (EC 6.4.1.2), encoded by BCAH187_A2604 or BCAH187_A2605 or BCAH187_A4314 or BCAH187_A4315 or BCAH187_A4726 or BCAH187_A4727. KEGG R00742.
- diphosphate(3-) + AMP + palmitoyl-CoA <=> palmitate + CoA + ATP in the intracellular. Palmitate:CoA ligase (AMP-forming) (EC 6.2.1.12, 6.2.1.3), encoded by BCAH187_A1250 or BCAH187_A4654 or MetaCyc_GHXM_1016_MONOMER or MetaCyc_GHXM_1214_MONOMER or MetaCyc_GHXM_3603_MONOMER. KEGG R01280.

Subsystem: Fatty acid biosynthesis